Phospholipid Biosynthesis in an organism or community that the file does not name
Subsystem of iEaed (maureencarey/paradigm), a genome-scale metabolic model of an organism or community that the file does not name. It holds 13 reactions.
The model file names no subsystems; reactions are grouped by the subsystem or pathway that their identifiers have in BiGG, VMH, KEGG or MetaCyc, so a group may be only a fragment of its pathway.

- 0.01 Diacylglycerol pyrophosphate yeast specific + H2O -> H+ + 0.01 Phosphatidate yeast specific + Phosphate in the cytoplasm. Lipid phosphate phosphatase  yeast specific, no gene assigned.
- H2O + 0.01 Phosphatidate yeast specific -> 0.01 1 2 Diacylglycerol yeast specific + Phosphate in the cytoplasm. Diacylglycerol pyrophosphate phosphatase  yeast specific, no gene assigned.
- 0.01 1 2 Diacylglycerol yeast specific + CDPcholine -> CMP + H+ + 0.01 Phosphatidylcholine yeast specific in the cytoplasm. Diacylglycerol cholinephosphotransferase  yeast specific, no gene assigned.
- 0.01 1 2 Diacylglycerol yeast specific + CDPethanolamine -> CMP + H+ + 0.01 Phosphatidylethanolamine yeast specific in the cytoplasm. Ethanolaminephosphotransferase  yeast specific, no gene assigned.
- CTP + H+ + 0.01 Phosphatidate yeast specific -> 0.01 CDPdiacylglycerol yeast specific + Diphosphate in the cytoplasm. CDP Diacylglycerol synthetase  yeast specific, no gene assigned.
- 0.01 CDPdiacylglycerol yeast specific + Myo-Inositol -> CMP + H+ + 0.01 Phosphatidyl 1D myo inositol yeast specific in the cytoplasm. Phosphatidylinositol synthase  yeast specific, no gene assigned.
- ATP + 0.01 Phosphatidyl 1D myo inositol yeast specific -> ADP + H+ + 0.01 Phosphatidyl 1D myo 3 inositol yeast specific in the cytoplasm. 1 phosphatidylinositol 3 kinase  yeast specific, no gene assigned.
- ATP + 0.01 Phosphatidyl 1D myo 3 inositol yeast specific -> ADP + H+ + 0.01 1 Phosphatidyl D myo inositol 3 5 bisphosphate yeast specific in the cytoplasm. Phosphatidylinositol 3 phosphate 5 kinase  yeast specfic, no gene assigned.
- H2O + 0.01 1 Phosphatidyl D myo inositol 3 5 bisphosphate yeast specific -> Phosphate + 0.01 Phosphatidyl 1D myo 3 inositol yeast specific in the cytoplasm. 1 phosphatidylinositol 3 5 bisphosphate 5 phosphatase  yeast specific, no gene assigned.
- ATP + 0.01 Phosphatidyl 1D myo inositol yeast specific -> ADP + H+ + 0.01 Phosphatidyl 1D myo 4 inositol yeast specific in the cytoplasm. Phosphatidylinositol 4 kinase  yeast specific, no gene assigned.
- ATP + 0.01 Phosphatidyl 1D myo 4 inositol yeast specific -> ADP + H+ + 0.01 1 Phosphatidyl D myo inositol 4 5 bisphosphate yeast specific in the cytoplasm. Phosphatidylinositol 4 phosphate 5 kinase  yeast specfic, no gene assigned.
- H2O + 0.01 1 Phosphatidyl D myo inositol 4 5 bisphosphate yeast specific -> Phosphate + 0.01 Phosphatidyl 1D myo 4 inositol yeast specific in the cytoplasm. 1 phosphatidylinositol 4 5 bisphosphate 5 phosphatase  yeast specific, no gene assigned.
- 0.01 CDPdiacylglycerol yeast specific + Glycerol 3-phosphate -> CMP + H+ + 0.01 Phosphatidylglycerophosphate yeast specific in the cytoplasm. CDP diacylglycerol  serine O phosphatidyltransferae  yeast specific  mitochondrial, no gene assigned.